One subsystem of AGORA2 Escherichia coli 2720900, a genome-scale metabolic model of Escherichia coli 2720900, version 2.01: 5 reactions and 7 genes.

reaction | equation | compartment | EC | gene rule | PMID
4 hydroxybenzoate carboxy lyase phenol forming | 4-hydroxybenzoate + H+ <-> CO2 + Phenol | cytosol | - | EC2720900_RS02335 | -
4-Nitrophenyl phosphate phosphohydrolase | 4-nitrophenyl phosphate(2-) + H2O -> H+ + phosphate + 4-Hydroxynitrobenzene, p-Nitrophenol | cytosol | 3.1.3.1, 3.1.3.2, 3.1.3.41 | (EC2720900_RS21980 or WP_001180891.1 or WP_001351506.1) or WP_000114234.1 | -
ATP:anthranilate N-adenylyltransferase | anthranilate + ATP <-> N-Adenylylanthranilate + Diphosphate | cytosol | - | EC2720900_RS23445 | -
4-aminobenzoate,NADPH:oxygen oxidoreductase (1-hydroxylating, decarboxylating) | 4-Aminobenzoate + 2 H+ + NADPH + O2 -> 4-Aminophenol + CO2 + H2O + NADP+ | cytosol | - | EC2720900_RS24525 | -
4-aminobenzoate,NADH:oxygen oxidoreductase (1-hydroxylating, decarboxylating) | 4-Aminobenzoate + 2 H+ + NADH + O2 -> 4-Aminophenol + CO2 + H2O + NAD+ | cytosol | - | EC2720900_RS24525 | -

Subsystem: Aminobenzoate degradation